SRR9275163.asm1 (Gibbons-Lab/2021_microbiome_course_data): Transport (part 1 of 2)
Organism: an organism or community that the file does not name
168 reactions and 105 genes.
The model file names no subsystems; reactions are grouped by the subsystem or pathway that their identifiers have in BiGG, VMH, KEGG or MetaCyc, so a group may be only a fragment of its pathway.

1. 2 Phosphoglycolate transport inout via proton symport
   2-Phosphoglycolate [extracellular space] + H+ [extracellular space] <=> 2-Phosphoglycolate [cytosol] + H+ [cytosol]
   MetaNetX MNXR94822

2. 3 methylbutanoic acid transport H symport
   3 methylbutanoic acid [cytosol] + H+ [cytosol] <=> 3 methylbutanoic acid [extracellular space] + H+ [extracellular space]

3. MNXR68734
   4-Hydroxy-benzyl alcohol [extracellular space] <=> 4-Hydroxy-benzyl alcohol [cytosol]

4. Trans-4-Hydroxy-L-proline transport (transport mechanism unknown - evidence from biolog data)
   Trans 4 Hydroxy L proline [extracellular space] <=> Trans 4 Hydroxy L proline [cytosol]

5. Acetoacetate transport (transport mechanism unknown - evidence from biolog data)
   Acetoacetate [extracellular space] <=> Acetoacetate [cytosol]

6. N-Acetyl-D-glucosamine transport via PEP:Pyr PTS
   N-Acetyl-D-glucosamine [extracellular space] + Phosphoenolpyruvate [cytosol] => N-Acetyl-D-glucosamine 6-phosphate [cytosol] + Pyruvate [cytosol]
   Genes: k141_17_62 or k141_55_15 or (k141_17_62 and k141_55_15)
   MetaNetX MNXR95253

7. Galactose transport via PTS
   D-Galactose [extracellular space] + Phosphoenolpyruvate [cytosol] <=> D-Galactose 6-phosphate [cytosol] + Pyruvate [cytosol]
   Genes: k141_17_62

8. L-alanine transport via ABC system
   L-Alanine [extracellular space] + ATP [cytosol] + H2O [cytosol] => ADP [cytosol] + L-Alanine [cytosol] + H+ [cytosol] + Phosphate [cytosol]
   Genes: k141_36_8 or k141_52_41 or k141_57_110 or k141_57_56 or (k141_57_231 and k141_57_232 and k141_57_233 and k141_57_234)
   MetaNetX MNXR95703

9. ARBT6Pt
   Arbutin 6-phosphate [extracellular space] <=> Arbutin 6-phosphate [cytosol]

10. Arbutin transport via PEPPyr PTS
   Arbutin [extracellular space] + Phosphoenolpyruvate [cytosol] => Arbutin 6-phosphate [cytosol] + Pyruvate [cytosol]
   Genes: k141_17_62 or (k141_17_62 and k141_55_15)
   Rhea 34943, 34944; MetaNetX MNXR95932

11. L-arabinose transport via ABC system, EC 3.6.3.17
   L-Arabinose [extracellular space] + ATP [cytosol] + H2O [cytosol] => ADP [cytosol] + L-Arabinose [cytosol] + H+ [cytosol] + Phosphate [cytosol]
   Genes: k141_43_22 and k141_58_1 and k141_58_7
   MetaNetX MNXR95935

12. L-arabinose transport via proton symport
   L-Arabinose [extracellular space] + H+ [extracellular space] => L-Arabinose [cytosol] + H+ [cytosol]
   Genes: k141_26_1 or k141_47_5
   MetaNetX MNXR95936

13. L-ascorbate transport via PEP:Pyr PTS
   L-Ascorbate [extracellular space] + Phosphoenolpyruvate [cytosol] => L-ascorbate-6-phosphate [cytosol] + Pyruvate [cytosol]
   Genes: k141_17_62

14. Arsenite transport via diffusion (extracellular to cytoplasm)
   Arsenite [cytosol] <=> Arsenite [extracellular space]

15. L-aspartate transport via ABC system, EC 3.6.3.21
   L-Aspartate [extracellular space] + ATP [cytosol] + H2O [cytosol] => ADP [cytosol] + L-Aspartate [cytosol] + H+ [cytosol] + Phosphate [cytosol]
   Genes: k141_36_8 or k141_52_41 or k141_57_110 or k141_57_56 or (k141_57_110 and k141_57_56)
   Rhea 29039, 29040; MetaNetX MNXR96103

16. Beta Alanine transport in via proton symport
   Beta-Alanine [extracellular space] + H+ [extracellular space] => Beta-Alanine [cytosol] + H+ [cytosol]
   Genes: k141_50_23
   Rhea 29459, 29460; MetaNetX MNXR96212

17. Biotin ABC transporter
   ATP [cytosol] + Biotin [extracellular space] + H2O [cytosol] => ADP [cytosol] + Biotin [cytosol] + H+ [cytosol] + Phosphate [cytosol]
   Genes: k141_57_87

18. Calcium efflux  via ABC system, EC 3.6.3.8
   ATP [cytosol] + Calcium [cytosol] + H2O [cytosol] => ADP [cytosol] + Calcium [extracellular space] + H+ [cytosol] + Phosphate [cytosol]
   Genes: k141_43_12
   Rhea 18105, 18106; MetaNetX MNXR96435

19. Cadmium transport out via ABC system, EC 3.6.3.3, 3.6.3.46
   ATP [cytosol] + Cadmium [cytosol] + H2O [cytosol] => ADP [cytosol] + Cadmium [extracellular space] + H+ [cytosol] + Phosphate [cytosol]
   Genes: k141_1_2
   Rhea 12132, 12133; MetaNetX MNXR96495

20. Cellobiose transport via ATP transporter
   ATP [cytosol] + Cellobiose [extracellular space] + H2O [cytosol] => ADP [cytosol] + Cellobiose [cytosol] + H+ [cytosol] + Phosphate [cytosol]
   Genes: k141_32_91 and k141_8_219 and k141_8_75
   MetaNetX MNXR96587

21. Choline sulfate transport in via ABC system
   ATP [cytosol] + Choline sulfate [extracellular space] + H2O [cytosol] => ADP [cytosol] + Choline sulfate [cytosol] + H+ [cytosol] + Phosphate [cytosol]
   Genes: k141_20_30
   MetaNetX MNXR96706

22. MNXR1163
   ATP [cytosol] + Chsterol c [extracellular space] + H2O [cytosol] => ADP [cytosol] + Chsterol c [cytosol] + H+ [cytosol] + Phosphate [cytosol]

23. COAt
   Coenzyme A [extracellular space] <=> Coenzyme A [cytosol]
   MetaNetX MNXR96815

24. L-carnitine transport via ABC system
   ATP [cytosol] + L-Carnitine [extracellular space] + H2O [cytosol] => ADP [cytosol] + L-Carnitine [cytosol] + H+ [cytosol] + Phosphate [cytosol]
   Genes: k141_20_30
   Rhea 38719, 38720; MetaNetX MNXR96905

25. L-cysteine transport via ABC system, EC 3.6.3.21
   ATP [cytosol] + L-Cysteine [extracellular space] + H2O [cytosol] => ADP [cytosol] + L-Cysteine [cytosol] + H+ [cytosol] + Phosphate [cytosol]
   Genes: k141_36_8 or k141_52_41 or k141_57_110 or k141_57_56 or (k141_57_54 and k141_57_56)
   Rhea 29783, 29784; MetaNetX MNXR97025

26. Cytidine transport in via proton symport
   Cytidine [extracellular space] + H+ [extracellular space] => Cytidine [cytosol] + H+ [cytosol]
   Rhea 29983, 29984; MetaNetX MNXR97044

27. D-alanine transport via proton symport
   D-Alanine [extracellular space] + H+ [extracellular space] => D-Alanine [cytosol] + H+ [cytosol]
   Genes: k141_52_39 or k141_52_43
   Rhea 28903, 28904; MetaNetX MNXR97135

28. Dextrin transport in via proton symport
   Dextrin [extracellular space] + H+ [extracellular space] => Dextrin [cytosol] + H+ [cytosol]
   MetaNetX MNXR97260

29. Diacetyl diffusion
   Diacetyl [cytosol] <=> Diacetyl [extracellular space]

30. Dipeptide transport via ABC system  ala asp
   Ala L asp L [extracellular space] + ATP [cytosol] + H2O [cytosol] => ADP [cytosol] + Ala L asp L [cytosol] + H+ [cytosol] + Phosphate [cytosol]
   Genes: k141_32_51 and k141_32_88 and k141_32_89
   Rhea 37263, 37264; MetaNetX MNXR97467

31. Dipeptide transport via ABC system  gly glu
   ATP [cytosol] + Gly glu L [extracellular space] + H2O [cytosol] => ADP [cytosol] + Gly glu L [cytosol] + H+ [cytosol] + Phosphate [cytosol]
   Genes: k141_32_51 and k141_32_88 and k141_32_89
   MetaNetX MNXR97468

32. Dipeptide transport via ABC system  met ala
   ATP [cytosol] + H2O [cytosol] + Met L ala L C8H16N2O3S [extracellular space] => ADP [cytosol] + H+ [cytosol] + Met L ala L C8H16N2O3S [cytosol] + Phosphate [cytosol]
   Genes: k141_32_51 and k141_32_88 and k141_32_89
   MetaNetX MNXR97470

33. Dipeptide transport via ABC system  gly asp
   ATP [cytosol] + Gly asp L [extracellular space] + H2O [cytosol] => ADP [cytosol] + Gly asp L [cytosol] + H+ [cytosol] + Phosphate [cytosol]
   Genes: k141_32_51 and k141_32_88 and k141_32_89
   MetaNetX MNXR142734

34. Dipeptide transport via ABC system  gly pro L
   ATP [cytosol] + Gly pro L C7H12N2O3 [extracellular space] + H2O [cytosol] => ADP [cytosol] + Gly pro L C7H12N2O3 [cytosol] + H+ [cytosol] + Phosphate [cytosol]
   Genes: k141_32_51 and k141_32_88 and k141_32_89
   MetaNetX MNXR97472

35. Dipeptide transport via ABC system  cgly
   ATP [cytosol] + Cys Gly [extracellular space] + H2O [cytosol] => ADP [cytosol] + Cys Gly [cytosol] + H+ [cytosol] + Phosphate [cytosol]
   Genes: k141_32_51 and k141_32_88 and k141_32_89
   MetaNetX MNXR96656

36. Dipeptide transport via ABC system  ala glu
   Ala L glu L [extracellular space] + ATP [cytosol] + H2O [cytosol] => ADP [cytosol] + Ala L glu L [cytosol] + H+ [cytosol] + Phosphate [cytosol]
   Genes: k141_32_51 and k141_32_88 and k141_32_89
   MetaNetX MNXR97474

37. Dipeptide transport via ABC system  gly asn
   ATP [cytosol] + Gly asn L [extracellular space] + H2O [cytosol] => ADP [cytosol] + Gly asn L [cytosol] + H+ [cytosol] + Phosphate [cytosol]
   Genes: k141_32_51 and k141_32_88 and k141_32_89
   MetaNetX MNXR97479

38. 5-Deoxy-D-ribose transport by diffusion
   5'-deoxyribose [cytosol] => 5'-deoxyribose [extracellular space]

39. D-serine transport via proton symport
   H+ [extracellular space] + D-Serine [extracellular space] => H+ [cytosol] + D-Serine [cytosol]
   Genes: k141_52_39 or k141_52_43
   MetaNetX MNXR97798

40. 1-deoxy-d-xyluose transport
   1-deoxy-D-xylulose [extracellular space] <=> 1-deoxy-D-xylulose [periplasm]
   Rhea 28446, 28447; MetaNetX MNXR97833

41. Iron (II) transport via ABC system
   ATP [cytosol] + Fe2+ [extracellular space] + H2O [cytosol] => ADP [cytosol] + Fe2+ [cytosol] + H+ [cytosol] + Phosphate [cytosol]
   Genes: k141_25_121 or k141_25_79 or k141_31_72 or k141_8_86
   MetaNetX MNXR99504

42. Iron (III) transport via ABC system, EC 3.6.3.30
   ATP [cytosol] + Iron (Fe3+) [extracellular space] + H2O [cytosol] => ADP [cytosol] + Iron (Fe3+) [cytosol] + H+ [cytosol] + Phosphate [cytosol]
   Genes: k141_17_13 or k141_25_121 or k141_25_79 or k141_52_4 or k141_57_81 or k141_8_223
   Rhea 12332, 12333; MetaNetX MNXR99525

43. Ferric iron uptake, plasma membrane
   Iron (Fe3+) [extracellular space] <=> Iron (Fe3+) [cytosol]
   Genes: k141_51_34
   Rhea 34971, 34972; MetaNetX MNXR99522

44. Iron  III  dicitrate transport via ABC system
   ATP [cytosol] + 2 Citrate [extracellular space] + Iron (Fe3+) [extracellular space] + H2O [cytosol] => ADP [cytosol] + 2 Citrate [cytosol] + Iron (Fe3+) [cytosol] + H+ [cytosol] + Phosphate [cytosol]
   Genes: k141_20_42 or k141_25_79 or k141_57_66
   MetaNetX MNXR99538

45. D-fructose transport via PEP:Pyr PTS
   D-Fructose [extracellular space] + Phosphoenolpyruvate [cytosol] => D-Fructose 1-phosphate [cytosol] + Pyruvate [cytosol]
   Genes: k141_17_62
   MetaNetX MNXR99661

46. D-fructose transport in via proton symport (periplasm)
   D-Fructose [periplasm] + H+ [periplasm] => D-Fructose [cytosol] + H+ [cytosol]
   Genes: k141_55_16
   MetaNetX MNXR99664

47. Galactitol transport via PEP:Pyr PTS
   Galactitol [extracellular space] + Phosphoenolpyruvate [cytosol] => Galactitol 1-phosphate [cytosol] + Pyruvate [cytosol]
   Genes: k141_17_62
   MetaNetX MNXR100018

48. D-galactose transport via ABC system, EC 3.6.3.17
   ATP [cytosol] + D-Galactose [extracellular space] + H2O [cytosol] => ADP [cytosol] + D-Galactose [cytosol] + H+ [cytosol] + Phosphate [cytosol]
   Genes: k141_55_9 or k141_57_97
   MetaNetX MNXR100023

49. D galactose transport in via proton symport
   D-Galactose [extracellular space] + H+ [extracellular space] => D-Galactose [cytosol] + H+ [cytosol]
   Genes: k141_14_20 or k141_32_40 or k141_47_5 or k141_55_16
   Rhea 29019, 29020; MetaNetX MNXR100026

50. D-glucosamine transport via PEP:Pyr PTS
   D-Glucosamine [extracellular space] + Phosphoenolpyruvate [cytosol] => D-Glucosamine 6-phosphate [cytosol] + Pyruvate [cytosol]
   Genes: k141_17_62 or k141_55_15 or (k141_17_62 and k141_55_15)
   MetaNetX MNXR100034

51. D-glucose transport via ABC system, EC 3.6.3.17
   ATP [cytosol] + D-Glucose [extracellular space] + H2O [cytosol] => ADP [cytosol] + D-Glucose [cytosol] + H+ [cytosol] + Phosphate [cytosol]
   Genes: k141_55_9 or (k141_43_2 and k141_51_4) or (k141_45_1 and k141_51_4) or (k141_38_28 and k141_43_2 and k141_51_3)
   MetaNetX MNXR100236

52. D-glucose transport via PEP:Pyr PTS
   D-Glucose [extracellular space] + Phosphoenolpyruvate [cytosol] => D-Glucose 6-phosphate [cytosol] + Pyruvate [cytosol]
   Genes: k141_17_62 or k141_55_15 or (k141_17_62 and k141_55_15)
   MetaNetX MNXR100237

53. L-glutamine transport via ABC system, EC 3.6.3.21
   ATP [cytosol] + L-Glutamine [extracellular space] + H2O [cytosol] => ADP [cytosol] + L-Glutamine [cytosol] + H+ [cytosol] + Phosphate [cytosol]
   Genes: k141_36_8 or k141_52_41 or k141_57_110 or k141_57_56 or k141_58_37 or (k141_36_8 and k141_57_55) or (k141_36_9 and k141_57_110) or (k141_57_109 and k141_58_37) or (k141_57_108 and k141_57_109 and k141_57_110 and k141_57_56) or (k141_57_53 and k141_57_54 and k141_57_55 and k141_57_56)
   Rhea 29895, 29896; MetaNetX MNXR100258

54. Glucan transport via ATP transporter
   ATP [cytosol] + Beta-1,3/1,4-glucan (Barley, n=6, Glc beta1->3,4 Glc) [extracellular space] + H2O [cytosol] => ADP [cytosol] + Beta-1,3/1,4-glucan (Barley, n=6, Glc beta1->3,4 Glc) [cytosol] + H+ [cytosol] + Phosphate [cytosol]
   MetaNetX MNXR100279

55. Glucan transport via ATP transporter
   ATP [cytosol] + Beta-1,3/1,4-glucan (Barley, n=4, Glc beta1->3,4 Glc) [extracellular space] + H2O [cytosol] => ADP [cytosol] + Beta-1,3/1,4-glucan (Barley, n=4, Glc beta1->3,4 Glc) [cytosol] + H+ [cytosol] + Phosphate [cytosol]
   MetaNetX MNXR100280

56. L-glutamate transport via ABC system, EC 3.6.3.21
   ATP [cytosol] + L-Glutamate [extracellular space] + H2O [cytosol] => ADP [cytosol] + L-Glutamate [cytosol] + H+ [cytosol] + Phosphate [cytosol]
   Genes: k141_36_8 or k141_52_41 or k141_57_110 or k141_57_56 or (k141_36_9 and k141_57_110) or (k141_57_110 and k141_57_56)
   Rhea 29035, 29036; MetaNetX MNXR100299

57. Glycine betaine transport via ABC system
   ATP [cytosol] + Glycine betaine [extracellular space] + H2O [cytosol] => ADP [cytosol] + Glycine betaine [cytosol] + H+ [cytosol] + Phosphate [cytosol]
   Genes: k141_20_30 or (k141_28_10 and k141_44_32 and k141_50_41)
   Rhea 32783, 32784; MetaNetX MNXR100314

58. Sn-Glycerol 3-phosphate transport via ABC system, EC 3.6.3.20
   ATP [cytosol] + Glycerol 3-phosphate [extracellular space] + H2O [cytosol] => ADP [cytosol] + Glycerol 3-phosphate [cytosol] + H+ [cytosol] + Phosphate [cytosol]
   Genes: (k141_0_8 and k141_51_3) or (k141_43_2 and k141_51_4 and k141_55_9)
   Rhea 21668, 21669; MetaNetX MNXR100320

59. Glycine transport via ABC system
   ATP [cytosol] + Glycine [periplasm] + H2O [cytosol] => ADP [cytosol] + Glycine [cytosol] + H+ [cytosol] + Phosphate [cytosol]
   Genes: (k141_57_108 and k141_57_110 and k141_57_55) or (k141_57_231 and k141_57_232 and k141_57_233 and k141_57_234)
   MetaNetX MNXR100367

60. Glutathione transport
   ATP [cytosol] + Reduced glutathione [extracellular space] + H2O [cytosol] => ADP [cytosol] + Reduced glutathione [cytosol] + H+ [cytosol] + Phosphate [cytosol]
   Genes: k141_32_51 or (k141_32_51 and k141_32_89) or (k141_32_51 and k141_32_90) or (k141_57_110 and k141_57_56) or (k141_57_54 and k141_57_56) or (k141_32_51 and k141_32_89 and k141_32_90) or (k141_32_51 and k141_58_11 and k141_58_12)

61. H2s transport (diffusion)
   Hydrogen sulfide [cytosol] <=> Hydrogen sulfide [extracellular space]
   Genes: none (spontaneous)
   MetaNetX MNXR100494

62. Hexanesulfonate transport via ABC system
   ATP [cytosol] + H2O [cytosol] + Hexanesulfonate [extracellular space] => ADP [cytosol] + H+ [cytosol] + Hexanesulfonate [cytosol] + Phosphate [cytosol]
   Genes: k141_47_44
   MetaNetX MNXR100620

63. THIA Transport
   3-[(3aS,4S,5R,7aS)-5-hydroxy-7a-methyl-1-oxo-octahydro-1H-indene-4-carboxylate [extracellular space] <=> 3-[(3aS,4S,5R,7aS)-5-hydroxy-7a-methyl-1-oxo-octahydro-1H-indene-4-carboxylate [cytosol]

64. L-histidine transport via ABC system, EC 3.6.3.21
   ATP [cytosol] + H2O [cytosol] + L-Histidine [extracellular space] => ADP [cytosol] + H+ [cytosol] + L-Histidine [cytosol] + Phosphate [cytosol]
   Genes: k141_36_8 or k141_52_41 or k141_57_110 or k141_57_56
   Rhea 29891, 29892; MetaNetX MNXR100644

65. L histidine reversible transport via proton symport
   H+ [extracellular space] + L-Histidine [extracellular space] => H+ [cytosol] + L-Histidine [cytosol]
   Genes: k141_50_23
   Rhea 37047, 37048; MetaNetX MNXR100645

66. Hydroxymethl pyrimidine phosphate ABC transport
   4-Amino-5-hydroxymethyl-2-methylpyrimidine [extracellular space] + ATP [cytosol] + H2O [cytosol] => 4-Amino-5-hydroxymethyl-2-methylpyrimidine [cytosol] + ADP [cytosol] + H+ [cytosol] + Phosphate [cytosol]
   Genes: k141_56_11

67. Indoleacetaldehyde transport  extracellular
   Indole 3 acetaldehyde [cytosol] <=> Indole 3 acetaldehyde [extracellular space]
   MetaNetX MNXR100791

68. L-isoleucine transport via ABC system
   ATP [cytosol] + H2O [cytosol] + L-Isoleucine [extracellular space] => ADP [cytosol] + H+ [cytosol] + L-Isoleucine [cytosol] + Phosphate [cytosol]
   Genes: k141_36_8 or k141_52_41 or k141_57_110 or k141_57_56 or (k141_57_231 and k141_57_232 and k141_57_233 and k141_57_234)
   Rhea 29819, 29820; MetaNetX MNXR100821

69. L isoleucine reversible transport via proton symport
   H+ [extracellular space] + L-Isoleucine [extracellular space] => H+ [cytosol] + L-Isoleucine [cytosol]
   Genes: k141_20_22 or k141_44_8 or (k141_20_21 and k141_20_22)
   MetaNetX MNXR100822

70. Myo-Inositol transport (transport mechanism unknown - evidence from biolog data)
   Myo-Inositol [extracellular space] <=> Myo-Inositol [cytosol]

71. Inositol transport in via ABC transport
   ATP [cytosol] + H2O [cytosol] + Myo-Inositol [extracellular space] => ADP [cytosol] + H+ [cytosol] + Myo-Inositol [cytosol] + Phosphate [cytosol]
   Genes: k141_43_2
   MetaNetX MNXR100846

72. Inositol transport in via proton symport
   H+ [extracellular space] + Myo-Inositol [extracellular space] => H+ [cytosol] + Myo-Inositol [cytosol]
   Genes: k141_32_81 or k141_47_5 or k141_55_16
   MetaNetX MNXR100841

73. Lactose transport via ABC system (import)
   ATP [cytosol] + H2O [cytosol] + Lactose [extracellular space] => ADP [cytosol] + H+ [cytosol] + Lactose [cytosol] + Phosphate [cytosol]
   Genes: (k141_0_8 and k141_58_1) or (k141_45_1 and k141_51_4)
   MetaNetX MNXR101024

74. Cysteate transport via ABC system
   L-Cysteate [extracellular space] + ATP [cytosol] + H2O [cytosol] => L-Cysteate [cytosol] + ADP [cytosol] + H+ [cytosol] + Phosphate [cytosol]
   Genes: k141_47_44
   MetaNetX MNXR101033

75. L-leucine transport via ABC system
   ATP [cytosol] + H2O [cytosol] + L-Leucine [extracellular space] => ADP [cytosol] + H+ [cytosol] + L-Leucine [cytosol] + Phosphate [cytosol]
   Genes: k141_36_8 or k141_52_41 or k141_57_110 or k141_57_56 or (k141_57_231 and k141_57_232 and k141_57_233 and k141_57_234)
   Rhea 29807, 29808; MetaNetX MNXR101054

76. L-leucine transport in via sodium symport
   L-Leucine [periplasm] + Sodium [periplasm] <=> L-Leucine [cytosol] + Sodium [cytosol]
   Genes: k141_44_8
   Rhea 29263, 29264; MetaNetX MNXR101056

77. L leucine reversible transport via proton symport
   H+ [extracellular space] + L-Leucine [extracellular space] => H+ [cytosol] + L-Leucine [cytosol]
   Genes: k141_20_22 or k141_44_8 or k141_58_21 or (k141_20_21 and k141_20_22)
   MetaNetX MNXR101055

78. Lipoate transport via proton symport
   H+ [extracellular space] + Lipoate [extracellular space] => H+ [cytosol] + Lipoate [cytosol]
   Genes: k141_13_15

79. Laminoribiose transport via ABC-transporter
   ATP [cytosol] + H2O [cytosol] + Laminaribiose [extracellular space] => ADP [cytosol] + H+ [cytosol] + Laminaribiose [cytosol] + Phosphate [cytosol]
   Genes: k141_55_9
   MetaNetX MNXR101099

80. MALTHPabc
   ATP [cytosol] + H2O [cytosol] + Maltoheptaose [extracellular space] => ADP [cytosol] + H+ [cytosol] + Maltoheptaose [cytosol] + Phosphate [cytosol]
   Genes: k141_43_2 and k141_51_4
   MetaNetX MNXR101352

81. Maltohexaose transport via ABC system
   ATP [cytosol] + H2O [cytosol] + Maltohexaose [extracellular space] => ADP [cytosol] + H+ [cytosol] + Maltohexaose [cytosol] + Phosphate [cytosol]
   Genes: k141_43_2 and k141_57_74 and k141_58_7
   MetaNetX MNXR101353

82. Maltotriose transport via ABC system, EC 3.6.3
   ATP [cytosol] + H2O [cytosol] + Maltotriose [extracellular space] => ADP [cytosol] + H+ [cytosol] + Maltotriose [cytosol] + Phosphate [cytosol]
   Genes: k141_55_9 or (k141_43_2 and k141_57_74 and k141_58_7)
   MetaNetX MNXR101358

83. Maltose transport via ABC system, EC 3.6.3.19
   ATP [cytosol] + H2O [cytosol] + Maltose [extracellular space] => ADP [cytosol] + H+ [cytosol] + Maltose [cytosol] + Phosphate [cytosol]
   Genes: k141_43_2 or k141_55_9 or (k141_43_2 and k141_51_4) or (k141_43_22 and k141_43_23) or (k141_43_22 and k141_55_9) or (k141_45_1 and k141_51_4) or (k141_51_3 and k141_51_4) or (k141_57_74 and k141_58_7) or (k141_38_28 and k141_43_2 and k141_51_3)
   Rhea 22132, 22133; MetaNetX MNXR101362

84. Maltose transport via PEP:Pyr PTS
   Maltose [extracellular space] + Phosphoenolpyruvate [cytosol] => Maltose 6'-phosphate [cytosol] + Pyruvate [cytosol]
   Genes: k141_17_62 or k141_55_15
   MetaNetX MNXR101363